Path2Models BMID000000141217: Limonene and pinene degradation
Organism: Comamonas testosteroni (strain CNB-2)
3 reactions and 9 genes.
The model assigns no subsystems; reactions are grouped by the KEGG pathway of their KEGG reaction, so a group may be only a fragment of its pathway. Arrows are two-way because the pipeline did not curate directions.

1. Aldehyde:NAD+ oxidoreductase (MNXR4546_i), EC 1.2.1.3
   H2O + perillyl aldehyde + NAD(+) ⇌ 2 H(+) + NADH(2-) + perillate  (intracellular)
   Genes: CtCNB1_0198 or CtCNB1_0246 or CtCNB1_1925 or CtCNB1_2792 or CtCNB1_3907

2. trans-2-Methyl-5-isopropylhexa-2,5-dienoyl-CoA hydro-lyase (MNXR4971_i), EC 4.2.1.17
   3-Hydroxy-2,6-dimethyl-5-methylene-heptanoyl-CoA ⇌ trans-2-Methyl-5-isopropylhexa-2,5-dienoyl-CoA + H2O  (intracellular)
   Genes: CtCNB1_1278 or CtCNB1_1280 or CtCNB1_1297 or CtCNB1_4056

3. cis-2-Methyl-5-isopropylhexa-2,5-dienoyl-CoA hydro-lyase (MNXR1023_i), EC 4.2.1.17
   3-Hydroxy-2,6-dimethyl-5-methylene-heptanoyl-CoA ⇌ cis-2-Methyl-5-isopropylhexa-2,5-dienoyl-CoA + H2O  (intracellular)
   Genes: CtCNB1_1278 or CtCNB1_1280 or CtCNB1_1297 or CtCNB1_4056

Genes: CtCNB1_0198, CtCNB1_0246, CtCNB1_1925, CtCNB1_2792, CtCNB1_3907, CtCNB1_1278, CtCNB1_1280, CtCNB1_1297, CtCNB1_4056